superpathway of chorismate metabolism in an organism or community that the file does not name
Subsystem of bin10.mdl (vicru93/Community-scale-metabolic-modelling-in-AD), a genome-scale metabolic model of an organism or community that the file does not name. It holds 3 reactions.
The model file names no subsystems; reactions are grouped by the subsystem or pathway that their identifiers have in BiGG, VMH, KEGG or MetaCyc, so a group may be only a fragment of its pathway.

- 1-4-Dihydroxy-2-naphthoate + Farnesylfarnesylgeraniol => 2-Demethylmenaquinol 8 + CO2 + PPi in the cytosol. 1,4-dihydroxy-2-naphthoate octaprenyltransferase (EC 2.5.1.74), no gene assigned.
- 2-Octaprenyl-3-methyl-5-hydroxy-6-methoxy-1,4-benzoquinol + S-Adenosyl-L-methionine => Ubiquinol-8 + S-Adenosyl-homocysteine + H+ in the cytosol. 5-demethylubiquinone-8 methyltransferase (EC 2.1.1.64), no gene assigned.
- S-Adenosyl-L-methionine + 2-Octaprenyl-6-methoxy-1,4-benzoquinol => S-Adenosyl-homocysteine + H+ + 2-Octaprenyl3-methyl-6-methoxy- 1,4-benzoquinol in the cytosol. 2-Octaprenyl-6-methoxy-benzoquinol methylase (EC 2.1.1.201), no gene assigned.